Reactions with no subsystem in an organism or community that the file does not name
Subsystem of Tepidimicrobiaceae_MAG_10_testmultiplegenomes (TheMEMOLab/SalmonMicrobialGenomeAtlas_SMGA), a genome-scale metabolic model of an organism or community that the file does not name. It holds 2 reactions and 3 genes.

1. ATP synthase (four protons for one ATP) (ATPS4r), EC 3.6.3.14
   ADP [cytosol] + 4 H+ [extracellular space] + phosphate [cytosol] <=> ATP [cytosol] + H2O [cytosol] + 3 H+ [cytosol]
   Genes: Tepidimicrobiaceae_MAG_10__testmultiplegenomes.RAST.CDS.276 or Tepidimicrobiaceae_MAG_10__testmultiplegenomes.RAST.CDS.279 or Tepidimicrobiaceae_MAG_10__testmultiplegenomes.RAST.CDS.139

2. bio1
   0.00280616 10-Formyltetrahydrofolate + 0.00280616 2-Demethylmenaquinone 8 + 0.00280616 5-Methyltetrahydrofolate + 0.00280616 acyl carrier protein + 0.0250106 Peptidoglycan polymer (n subunits) + 0.00280616 Adenosylcobalamin + 0.427934 L-alanine + 0.00280616 S-Adenosyl-L-methionine + 0.246697 L-arginine + 0.200831 L-asparagine + 0.200831 L-aspartate + 40.1102 ATP + 0.00280616 Biotin + 0.00280616 calcium(2+) + 0.00280616 Chloride + 0.0311453 cardiolipin (tetraoctadecanoyl, n-C18:0) + 0.00280616 CoA + 0.00280616 Co2+ + 0.0250106 core oligosaccharide lipid A + 0.0841036 CTP + 0.00280616 Cu2+ + 0.0761465 L-cysteine + 0.0209263 dATP + 0.0111201 dCTP + 0.0111201 dGTP + DNA replication + 0.0209263 dTTP + 0.00280616 FAD + 0.00280616 Fe2+ + 0.00280616 Fe3+ + 0.00280616 FMN + 0.219088 L-glutamine + 0.219088 L-glutamate + 0.50987 Glycine + 0.00280616 Reduced glutathione + 0.135407 GTP + 35.5403 H2O + 0.0792636 L-histidine + 0.241799 L-isoleucine + 0.00280616 potassium + 0.375389 L-leucine + 0.285438 L-lysine + 0.127801 L-methionine + 0.00280616 magnesium + 0.00280616 Mn2+ + 0.00280616 Menaquinone 8 + 0.00280616 NAD+ + 0.00280616 NADP+ + 0.0311453 phosphatidylethanolamine (dioctadecanoyl, n-C18:0) + 0.0311453 Phosphatidylglycerol (dioctadecanoyl, n-C18:0) + 0.154519 L-phenylalanine + 0.00280616 Protoheme + 0.184355 L-proline + Protein biosynthesis + 0.00280616 Putrescine + 0.00280616 Pyridoxal 5-phosphate + 0.00280616 Ubiquinone-8 + 0.00280616 Riboflavin + RNA transcription + 0.179456 L-serine + 0.00280616 Siroheme + 0.00280616 sulfate + 0.00280616 Spermidine + 0.00280616 5,6,7,8-Tetrahydrofolate + 0.00280616 Thiamine diphosphate + 0.211073 L-threonine + 0.0472019 L-tryptophan + 0.120677 L-tyrosine + 0.00280616 UDP-N-acetyl-alpha-D-glucosamine(2-) + 0.0250106 Undecaprenyl diphosphate + 0.0908319 UTP + 0.352233 L-valine + 0.00280616 Zinc => 0.0250106 Peptidoglycan polymer (n-1 subunits) + 40 ADP + 0.00280616 apoprotein + Produced biomass + 0.00280616 Cobinamide + 0.00280616 5,6-Dimethylbenzimidazole + 40 H+ + 39.9972 phosphate + 0.484611 Diphosphate  (cytosol)